One subsystem of I48 (AGStecher/OMM12-Resource), a genome-scale metabolic model of Bacteroides caecimuris: 5 reactions and 3 genes.

reaction | equation | compartment | EC | gene rule | PMID
L-Serine hydro-lyase (adding homocysteine) | L-Serine + Homocysteine ⇌ H2O + Cystathionine | cytosol | 4.2.1.22, 4.2.1.21 | QQR15880_1 | -
L-Serine hydro-lyase (adding homocysteine) | L-Serine + Selenohomocysteine ⇌ H2O + Selenocystathionine | cytosol | 4.2.1.22, 4.2.1.21 | QQR15880_1 | -
L-serine hydro-lyase (adding homocysteine; L-cystathionine-forming) | L-Serine + Homocysteine ⇌ H2O + (2R)-2-azaniumyl-4-{[(2R)-2-azaniumyl-2-carboxylatoethyl]sulfanyl}butanoate | cytosol | 4.2.1.22, 4.2.1.21 | QQR15880_1 | -
L-cysteine hydrogen-sulfide-lyase (adding sulfite; L-cysteate-forming) | L-Cysteine + Sulfite → H+ + H2S + L-Cysteate | cytosol | 4.4.1.10 | QQR16446_1 or QQR16731_1 | -
L-serine hydro-lyase (adding hydrogen sulfide, L-cysteine-forming) | H+ + L-Serine + H2S ⇌ H2O + L-Cysteine | cytosol | 4.2.1.22, 4.2.1.21 | QQR15880_1 | -

Genes: QQR16446_1, QQR16731_1, QQR15880_1

Subsystem: PWY-8359